A KEGG organism pathway
Organism: Peribacillus sp. S4 (Prokaryotes > Bacteria > Bacilli > Peribacillus)
The steps and any description are KEGG's general ones. This genome's genes are matched to them by orthology.
Only part of this genome's gene assignments is listed here.

## Reaction sequence 1 (genes listed for only part of it)
Step 1: D-Fructose 6-phosphate => D-Glucosamine 6-phosphate. L-Glutamine + D-Fructose 6-phosphate <=> L-Glutamate + D-Glucosamine 6-phosphate (R00768, EC 2.6.1.16). Catalysed by glutamine---fructose-6-phosphate transaminase (isomerizing): glmS (ACJ9PY_01025).
Step 2: D-Glucosamine 6-phosphate => alpha-D-Glucosamine 1-phosphate. Reaction R02060.
Step 3: alpha-D-Glucosamine 1-phosphate => N-Acetyl-alpha-D-glucosamine 1-phosphate. Acetyl-CoA + alpha-D-Glucosamine 1-phosphate <=> CoA + N-Acetyl-alpha-D-glucosamine 1-phosphate (R05332, EC 2.3.1.157). Catalysed by bifunctional UDP-N-acetylglucosamine pyrophosphorylase / glucosamine-1-phosphate N-acetyltransferase: glmU (ACJ9PY_00285).
Step 4: N-Acetyl-alpha-D-glucosamine 1-phosphate => UDP-N-acetyl-alpha-D-glucosamine. UTP + N-Acetyl-alpha-D-glucosamine 1-phosphate <=> Diphosphate + UDP-N-acetyl-alpha-D-glucosamine (R00416, EC 2.7.7.23). Catalysed by bifunctional UDP-N-acetylglucosamine pyrophosphorylase / glucosamine-1-phosphate N-acetyltransferase: glmU.
Step 5: UDP-N-acetyl-alpha-D-glucosamine => UDP-N-acetyl-3-(1-carboxyvinyl)-D-glucosamine. Phosphoenolpyruvate + UDP-N-acetyl-alpha-D-glucosamine <=> UDP-N-acetyl-3-(1-carboxyvinyl)-D-glucosamine + Orthophosphate (R00660, EC 2.5.1.7). Catalysed by UDP-N-acetylglucosamine 1-carboxyvinyltransferase: murA (ACJ9PY_25820).
Step 6: UDP-N-acetyl-3-(1-carboxyvinyl)-D-glucosamine => UDP-N-acetylmuramate. UDP-N-acetylmuramate + NAD+ <=> UDP-N-acetyl-3-(1-carboxyvinyl)-D-glucosamine + NADH + H+ (R03191, EC 1.3.1.98). Catalysed by UDP-N-acetylmuramate dehydrogenase: murB (ACJ9PY_07810). Alternatively: UDP-N-acetylmuramate + NADP+ <=> UDP-N-acetyl-3-(1-carboxyvinyl)-D-glucosamine + NADPH + H+ (R03192, EC 1.3.1.98). Catalysed by UDP-N-acetylmuramate dehydrogenase: murB.

## Further reactions
1,6-Anhydro-N-acetyl-beta-muramate => N-Acetylmuramic acid 6-phosphate. ATP + 1,6-Anhydro-N-acetyl-beta-muramate + H2O <=> ADP + N-Acetylmuramic acid 6-phosphate (R12755, EC 2.7.1.170). Catalysed by anhydro-N-acetylmuramic acid kinase: anmK (ACJ9PY_15835).
D-Glucose 1-phosphate => UDP-glucose. UTP + D-Glucose 1-phosphate <=> Diphosphate + UDP-glucose (R00289, EC 2.7.7.9). Catalysed by UTP--glucose-1-phosphate uridylyltransferase: galU (ACJ9PY_04590), galU (ACJ9PY_13070), galU (ACJ9PY_18280), galU (ACJ9PY_18355), galU (ACJ9PY_23270).
UDP-glucuronate <=> UDP-D-galacturonate (R01385, EC 5.1.3.6). Catalysed by UDP-glucuronate 4-epimerase: ACJ9PY_18220.
UDP-N-acetyl-alpha-D-glucosamine <=> UDP-N-acetyl-D-mannosamine (R00420, EC 5.1.3.14). Catalysed by UDP-N-acetylglucosamine 2-epimerase (non-hydrolysing): wecB (ACJ9PY_13995), wecB (ACJ9PY_23765), wecB (ACJ9PY_25940).
D-Glucose 1-phosphate => ADP-glucose. ATP + D-Glucose 1-phosphate <=> Diphosphate + ADP-glucose (R00948, EC 2.7.7.27). Catalysed by glucose-1-phosphate adenylyltransferase: glgD (ACJ9PY_13205), ACJ9PY_13210.
alpha-D-Glucose 6-phosphate <=> D-Fructose 6-phosphate (R13199, EC 5.3.1.9). Catalysed by glucose-6-phosphate isomerase: ACJ9PY_24455.
D-Fructose => D-Fructose 6-phosphate. ATP + D-Fructose <=> ADP + D-Fructose 6-phosphate (R00760, EC 2.7.1.4). Catalysed by fructokinase: ACJ9PY_01935.

Name of this pathway: Biosynthesis of nucleotide sugars - Peribacillus sp. S4
KEGG pathway pers01250
Class: Pathway map

## Modules complete in this genome
UDP-Glc biosynthesis, Glc => UDP-Glc (M00549)
UDP-GlcNAc biosynthesis, prokaryotes, Fru-6P => UDP-GlcNAc (M00909)
UDP-MurNAc biosynthesis, Fru-6P => UDP-MurNAc (M00995)
UDP-GlcA/GalA biosynthesis, UDP-Glc => UDP-GlcA => UDP-GalA (M00999)
UDP-ManNAcA biosynthesis, UDP-GlcNAc => UDP-ManNAcA (M01014)
